A KEGG organism pathway
Organism: Pseudomonas sp. Stari2 (Prokaryotes > Bacteria > other Gammaproteobacteria > Pseudomonas)
The steps and any description are KEGG's general ones. This genome's genes are matched to them by orthology.
Only part of this genome's gene assignments is listed here. (part 2 of 8)

## Reaction sequence 7 (genes listed for only part of it)
3. S-Adenosylmethioninamine <=> 5'-Methylthioadenosine. S-Adenosylmethioninamine + Putrescine <=> 5'-Methylthioadenosine + Spermidine (R01920, EC 2.5.1.16). Catalysed by spermidine synthase: speE (NH234_09980).
4. 5'-Methylthioadenosine <=> 5-Methylthio-D-ribose. Reaction R01401.
5. 5-Methylthio-D-ribose <=> S-Methyl-5-thio-D-ribose 1-phosphate. Reaction R04143.
- Alternative to steps 4-5: 5'-Methylthioadenosine <=> S-Methyl-5-thio-D-ribose 1-phosphate. 5'-Methylthioadenosine + Orthophosphate <=> Adenine + S-Methyl-5-thio-D-ribose 1-phosphate (R01402, EC 2.4.2.28). Catalysed by purine-nucleoside/S-methyl-5'-thioadenosine phosphorylase / adenosine deaminase: pgeF (NH234_25540).
6. S-Methyl-5-thio-D-ribose 1-phosphate <=> S-Methyl-5-thio-D-ribulose 1-phosphate (R04420, EC 5.3.1.23). Catalysed by methylthioribose-1-phosphate isomerase: mtnA (NH234_21640).
7. S-Methyl-5-thio-D-ribulose 1-phosphate <=> 2,3-Diketo-5-methylthiopentyl-1-phosphate. S-Methyl-5-thio-D-ribulose 1-phosphate <=> 2,3-Diketo-5-methylthiopentyl-1-phosphate + H2O (R07392, EC 4.2.1.109). Catalysed by methylthioribulose-1-phosphate dehydratase: NH234_09940.
8. 2,3-Diketo-5-methylthiopentyl-1-phosphate <=> 2-Hydroxy-3-keto-5-methylthiopentenyl-1-phosphate. Reaction R07393.
9. 2-Hydroxy-3-keto-5-methylthiopentenyl-1-phosphate <=> 1,2-Dihydroxy-5-(methylthio)pent-1-en-3-one. 2-Hydroxy-3-keto-5-methylthiopentenyl-1-phosphate + H2O <=> 1,2-Dihydroxy-5-(methylthio)pent-1-en-3-one + Orthophosphate (R07394, EC 3.1.3.87). Catalysed by 2-hydroxy-3-keto-5-methylthiopentenyl-1-phosphate phosphatase: NH234_23955.
- Alternative to steps 8-9: 2,3-Diketo-5-methylthiopentyl-1-phosphate <=> 1,2-Dihydroxy-5-(methylthio)pent-1-en-3-one. 2,3-Diketo-5-methylthiopentyl-1-phosphate + H2O <=> 1,2-Dihydroxy-5-(methylthio)pent-1-en-3-one + Orthophosphate (R07395, EC 3.1.3.77). Catalysed by enolase-phosphatase E1: mtnC (NH234_09950).
10. 1,2-Dihydroxy-5-(methylthio)pent-1-en-3-one <=> 4-Methylthio-2-oxobutanoic acid. 1,2-Dihydroxy-5-(methylthio)pent-1-en-3-one + Oxygen <=> 4-Methylthio-2-oxobutanoic acid + Formate (R07364, EC 1.13.11.54). Catalysed by 1,2-dihydroxy-3-keto-5-methylthiopentene dioxygenase: NH234_09945.
11. 4-Methylthio-2-oxobutanoic acid <=> L-Methionine. 4-Methylthio-2-oxobutanoic acid + L-Glutamate <=> L-Methionine + 2-Oxoglutarate (R07396, EC 2.6.1.57). Catalysed by aromatic-amino-acid transaminase: NH234_10715.

## Reaction sequence 8
1. Cob(II)yrinate a,c diamide <=> Adenosyl cobyrinate a,c diamide. 2 ATP + 2 Cob(II)yrinate a,c diamide + [Reduced NADPH---hemoprotein reductase] <=> 2 Triphosphate + 2 Adenosyl cobyrinate a,c diamide + [Oxidized NADPH---hemoprotein reductase] (R12184, EC 2.5.1.17). Catalysed by cob(I)alamin adenosyltransferase: NH234_23355; cob(I)alamin adenosyltransferase: cobO (NH234_09520).
2. Adenosyl cobyrinate a,c diamide <=> Adenosyl cobyrinate hexaamide. Adenosyl cobyrinate a,c diamide + 4 L-Glutamine + 4 ATP + 4 H2O <=> Adenosyl cobyrinate hexaamide + 4 L-Glutamate + 4 Orthophosphate + 4 ADP (R05225, EC 6.3.5.10). Catalysed by adenosylcobyric acid synthase: NH234_09545.
3. Adenosyl cobyrinate hexaamide <=> Adenosyl cobinamide. ATP + Adenosyl cobyrinate hexaamide + (R)-1-Aminopropan-2-ol <=> ADP + Orthophosphate + Adenosyl cobinamide (R07302, EC 6.3.1.10). Catalysed by cobalamin biosynthesis protein CobC: cobD (NH234_09540); adenosylcobinamide-phosphate synthase: cbiB (NH234_09535).
4. Adenosyl cobinamide <=> Adenosyl cobinamide phosphate. Adenosyl cobinamide + ATP <=> Adenosyl cobinamide phosphate + ADP (R05221, EC 2.7.1.156). Catalysed by adenosylcobinamide kinase / adenosylcobinamide-phosphate guanylyltransferase: cobU (NH234_09550). Alternatively: Adenosyl cobinamide + GTP <=> Adenosyl cobinamide phosphate + GDP (R06558, EC 2.7.1.156). Catalysed by adenosylcobinamide kinase / adenosylcobinamide-phosphate guanylyltransferase: cobU.
- Alternative to steps 3-4: Adenosyl cobyrinate hexaamide <=> Adenosyl cobinamide phosphate. Adenosyl cobyrinate hexaamide + D-1-Aminopropan-2-ol O-phosphate + ATP <=> Adenosyl cobinamide phosphate + ADP + Orthophosphate (R06529, EC 6.3.1.10). Catalysed by cobalamin biosynthesis protein CobC: cobD; adenosylcobinamide-phosphate synthase: cbiB.
5. Adenosyl cobinamide phosphate <=> Adenosine-GDP-cobinamide. Adenosyl cobinamide phosphate + GTP <=> Adenosine-GDP-cobinamide + Diphosphate (R05222, EC 2.7.7.62). Catalysed by adenosylcobinamide kinase / adenosylcobinamide-phosphate guanylyltransferase: cobU.
6. New starting compound: Dimethylbenzimidazole <=> N1-(5-Phospho-alpha-D-ribosyl)-5,6-dimethylbenzimidazole. Nicotinate D-ribonucleotide + Dimethylbenzimidazole <=> Nicotinate + N1-(5-Phospho-alpha-D-ribosyl)-5,6-dimethylbenzimidazole + H+ (R04148, EC 2.4.2.21). Catalysed by nicotinate-nucleotide--dimethylbenzimidazole phosphoribosyltransferase: cobT (NH234_09555).
7. N1-(5-Phospho-alpha-D-ribosyl)-5,6-dimethylbenzimidazole <=> alpha-Ribazole. N1-(5-Phospho-alpha-D-ribosyl)-5,6-dimethylbenzimidazole + H2O <=> alpha-Ribazole + Orthophosphate (R04594, EC 3.1.3.73). Catalysed by alpha-ribazole phosphatase: NH234_09560.
8. Adenosine-GDP-cobinamide + alpha-Ribazole <=> Cobamide coenzyme. Cobamide coenzyme + GMP <=> Adenosine-GDP-cobinamide + alpha-Ribazole (R05223, EC 2.7.8.26). Catalysed by adenosylcobinamide-GDP ribazoletransferase: NH234_09565.

## Reaction sequence 9
1. Malonyl-[acyl-carrier protein] <=> Malonyl-[acp] methyl ester. S-Adenosyl-L-methionine + Malonyl-[acyl-carrier protein] <=> S-Adenosyl-L-homocysteine + Malonyl-[acp] methyl ester (R09543, EC 2.1.1.197). Catalysed by malonyl-CoA O-methyltransferase: bioC (NH234_27290).
2. Malonyl-[acp] methyl ester <=> 3-Ketoglutaryl-[acp] methyl ester. Malonyl-[acp] methyl ester + Malonyl-[acyl-carrier protein] <=> 3-Ketoglutaryl-[acp] methyl ester + CO2 + Acyl-carrier protein (R10115, EC 2.3.1.179, 2.3.1.41). Catalysed by 3-oxoacyl-[acyl-carrier-protein] synthase I: NH234_03040, fabB; 3-oxoacyl-[acyl-carrier-protein] synthase II: NH234_03025, fabF.
3. 3-Ketoglutaryl-[acp] methyl ester <=> 3-Hydroxyglutaryl-[acp] methyl ester. 3-Ketoglutaryl-[acp] methyl ester + NADPH + H+ <=> 3-Hydroxyglutaryl-[acp] methyl ester + NADP+ (R10116, EC 1.1.1.100). Catalysed by 3-oxoacyl-[acyl-carrier protein] reductase: fabG, NH234_04195, NH234_10105, NH234_23745.
4. 3-Hydroxyglutaryl-[acp] methyl ester <=> Enoylglutaryl-[acp] methyl ester. 3-Hydroxyglutaryl-[acp] methyl ester <=> Enoylglutaryl-[acp] methyl ester + H2O (R10117, EC 4.2.1.59). Catalysed by 3-hydroxyacyl-[acyl-carrier-protein] dehydratase: fabZ.
5. Enoylglutaryl-[acp] methyl ester <=> Glutaryl-[acp] methyl ester. Enoylglutaryl-[acp] methyl ester + NADPH + H+ <=> Glutaryl-[acp] methyl ester + NADP+ (R10118, EC 1.3.1.10). Catalysed by enoyl-[acyl-carrier protein] reductase I: fabI.
6. Glutaryl-[acp] methyl ester <=> 3-Ketopimeloyl-[acp] methyl ester. Glutaryl-[acp] methyl ester + Malonyl-[acyl-carrier protein] <=> 3-Ketopimeloyl-[acp] methyl ester + CO2 + Acyl-carrier protein (R10119, EC 2.3.1.179, 2.3.1.41). Catalysed by 3-oxoacyl-[acyl-carrier-protein] synthase I: NH234_03040, fabB; 3-oxoacyl-[acyl-carrier-protein] synthase II: NH234_03025, fabF.
7. 3-Ketopimeloyl-[acp] methyl ester <=> 3-Hydroxypimeloyl-[acp] methyl ester. 3-Ketopimeloyl-[acp] methyl ester + NADPH + H+ <=> 3-Hydroxypimeloyl-[acp] methyl ester + NADP+ (R10120, EC 1.1.1.100). Catalysed by 3-oxoacyl-[acyl-carrier protein] reductase: fabG, NH234_04195, NH234_10105, NH234_23745.
8. 3-Hydroxypimeloyl-[acp] methyl ester <=> Enoylpimeloyl-[acp] methyl ester. 3-Hydroxypimeloyl-[acp] methyl ester <=> Enoylpimeloyl-[acp] methyl ester + H2O (R10121, EC 4.2.1.59). Catalysed by 3-hydroxyacyl-[acyl-carrier-protein] dehydratase: fabZ.
9. Enoylpimeloyl-[acp] methyl ester <=> Pimeloyl-[acyl-carrier protein] methyl ester. Enoylpimeloyl-[acp] methyl ester + NADPH + H+ <=> Pimeloyl-[acyl-carrier protein] methyl ester + NADP+ (R10122, EC 1.3.1.10). Catalysed by enoyl-[acyl-carrier protein] reductase I: fabI.
10. Pimeloyl-[acyl-carrier protein] methyl ester <=> Pimeloyl-[acyl-carrier protein]. Pimeloyl-[acyl-carrier protein] methyl ester + H2O <=> Pimeloyl-[acyl-carrier protein] + Methanol (R09725, EC 3.1.1.85). Catalysed by pimeloyl-[acyl-carrier protein] methyl ester esterase: NH234_27295.

## Reaction sequence 10
1. GTP <=> 2,5-Diamino-6-(5-phospho-D-ribosylamino)pyrimidin-4(3H)-one. GTP + 4 H2O <=> Formate + 2,5-Diamino-6-(5-phospho-D-ribosylamino)pyrimidin-4(3H)-one + 2 Orthophosphate (R00425, EC 3.5.4.25). Catalysed by GTP cyclohydrolase II: ribA (NH234_26430); 3,4-dihydroxy 2-butanone 4-phosphate synthase / GTP cyclohydrolase II: ribBA (NH234_17525), ribBA (NH234_26460).
2. 2,5-Diamino-6-(5-phospho-D-ribosylamino)pyrimidin-4(3H)-one <=> 5-Amino-6-(5'-phosphoribosylamino)uracil. 2,5-Diamino-6-(5-phospho-D-ribosylamino)pyrimidin-4(3H)-one + H2O <=> 5-Amino-6-(5'-phosphoribosylamino)uracil + Ammonia (R03459, EC 3.5.4.26). Catalysed by diaminohydroxyphosphoribosylaminopyrimidine deaminase / 5-amino-6-(5-phosphoribosylamino)uracil reductase: ribD (NH234_26470).
3. 5-Amino-6-(5'-phosphoribosylamino)uracil <=> 5-Amino-6-(5'-phospho-D-ribitylamino)uracil. 5-Amino-6-(5'-phospho-D-ribitylamino)uracil + NADP+ <=> 5-Amino-6-(5'-phosphoribosylamino)uracil + NADPH + H+ (R03458, EC 1.1.1.193). Catalysed by diaminohydroxyphosphoribosylaminopyrimidine deaminase / 5-amino-6-(5-phosphoribosylamino)uracil reductase: ribD.
4. 5-Amino-6-(5'-phospho-D-ribitylamino)uracil <=> 5-Amino-6-(1-D-ribitylamino)uracil. 5-Amino-6-(5'-phospho-D-ribitylamino)uracil + H2O <=> 5-Amino-6-(1-D-ribitylamino)uracil + Orthophosphate (R07280, EC 3.1.3.104). Catalysed by FMN hydrolase / 5-amino-6-(5-phospho-D-ribitylamino)uracil phosphatase: NH234_28915.
5. New starting compound: D-Ribulose 5-phosphate <=> L-3,4-Dihydroxybutan-2-one 4-phosphate. D-Ribulose 5-phosphate <=> L-3,4-Dihydroxybutan-2-one 4-phosphate + Formate (R07281, EC 4.1.99.12). Catalysed by 3,4-dihydroxy 2-butanone 4-phosphate synthase / GTP cyclohydrolase II: ribBA.
6. 5-Amino-6-(1-D-ribitylamino)uracil + L-3,4-Dihydroxybutan-2-one 4-phosphate <=> 6,7-Dimethyl-8-(D-ribityl)lumazine. 5-Amino-6-(1-D-ribitylamino)uracil + L-3,4-Dihydroxybutan-2-one 4-phosphate <=> 6,7-Dimethyl-8-(D-ribityl)lumazine + 2 H2O + Orthophosphate (R04457, EC 2.5.1.78). Catalysed by 6,7-dimethyl-8-ribityllumazine synthase: NH234_22625, ribE (NH234_26455).
7. 6,7-Dimethyl-8-(D-ribityl)lumazine <=> Riboflavin. 2 6,7-Dimethyl-8-(D-ribityl)lumazine <=> Riboflavin + 5-Amino-6-(1-D-ribitylamino)uracil (R00066, EC 2.5.1.9). Catalysed by riboflavin synthase: NH234_26465.
8. Riboflavin <=> FMN. ATP + Riboflavin <=> ADP + FMN (R00549, EC 2.7.1.26). Catalysed by riboflavin kinase / FMN adenylyltransferase: ribF (NH234_25630).
9. FMN <=> FAD. ATP + FMN <=> Diphosphate + FAD (R00161, EC 2.7.7.2). Catalysed by riboflavin kinase / FMN adenylyltransferase: ribF.

## Reaction sequence 11 (genes listed for only part of it)
1. 5-Phospho-alpha-D-ribose 1-diphosphate <=> 1-(5-Phospho-D-ribosyl)-ATP. 1-(5-Phospho-D-ribosyl)-ATP + Diphosphate <=> ATP + 5-Phospho-alpha-D-ribose 1-diphosphate (R01071, EC 2.4.2.17). Catalysed by ATP phosphoribosyltransferase: hisG (NH234_05390); ATP phosphoribosyltransferase regulatory subunit: NH234_03545.
2. 1-(5-Phospho-D-ribosyl)-ATP <=> Phosphoribosyl-AMP. 1-(5-Phospho-D-ribosyl)-ATP + H2O <=> Phosphoribosyl-AMP + Diphosphate (R04035, EC 3.6.1.31). Catalysed by phosphoribosyl-ATP pyrophosphohydrolase: NH234_02835.
3. Phosphoribosyl-AMP <=> 5-(5-Phospho-D-ribosylaminoformimino)-1-(5-phosphoribosyl)-imidazole-4-carboxamide. Phosphoribosyl-AMP + H2O <=> 5-(5-Phospho-D-ribosylaminoformimino)-1-(5-phosphoribosyl)-imidazole-4-carboxamide (R04037, EC 3.5.4.19). Catalysed by phosphoribosyl-AMP cyclohydrolase: hisI (NH234_02840).
4. 5-(5-Phospho-D-ribosylaminoformimino)-1-(5-phosphoribosyl)-imidazole-4-carboxamide <=> N-(5'-Phospho-D-1'-ribulosylformimino)-5-amino-1-(5''-phospho-D-ribosyl)-4-imidazolecarboxamide (R04640, EC 5.3.1.16). Catalysed by phosphoribosylformimino-5-aminoimidazole carboxamide ribotide isomerase: hisA (NH234_02555).
5. N-(5'-Phospho-D-1'-ribulosylformimino)-5-amino-1-(5''-phospho-D-ribosyl)-4-imidazolecarboxamide <=> D-erythro-1-(Imidazol-4-yl)glycerol 3-phosphate. N-(5'-Phospho-D-1'-ribulosylformimino)-5-amino-1-(5''-phospho-D-ribosyl)-4-imidazolecarboxamide + L-Glutamine <=> D-erythro-1-(Imidazol-4-yl)glycerol 3-phosphate + 1-(5'-Phosphoribosyl)-5-amino-4-imidazolecarboxamide + L-Glutamate (R04558, EC 4.3.2.10). Catalysed by imidazole glycerol-phosphate synthase subunit HisF: hisF (NH234_02560); imidazole glycerol-phosphate synthase subunit HisH: hisH (NH234_02545).
6. D-erythro-1-(Imidazol-4-yl)glycerol 3-phosphate <=> 3-(Imidazol-4-yl)-2-oxopropyl phosphate. D-erythro-1-(Imidazol-4-yl)glycerol 3-phosphate <=> 3-(Imidazol-4-yl)-2-oxopropyl phosphate + H2O (R03457, EC 4.2.1.19). Catalysed by imidazoleglycerol-phosphate dehydratase: hisB (NH234_02540).
7. 3-(Imidazol-4-yl)-2-oxopropyl phosphate <=> L-Histidinol phosphate. L-Histidinol phosphate + 2-Oxoglutarate <=> 3-(Imidazol-4-yl)-2-oxopropyl phosphate + L-Glutamate (R03243, EC 2.6.1.9). Catalysed by histidinol-phosphate aminotransferase: hisC (NH234_05400), hisC (NH234_21620).
8. L-Histidinol phosphate <=> L-Histidinol. Reaction R03013.
9. L-Histidinol <=> L-Histidinal. L-Histidinol + NAD+ <=> L-Histidinal + NADH + H+ (R03012, EC 1.1.1.23). Catalysed by histidinol dehydrogenase: hisD (NH234_05395).
10. L-Histidinal <=> L-Histidine. L-Histidinal + H2O + NAD+ <=> L-Histidine + NADH + H+ (R01163, EC 1.1.1.23). Catalysed by histidinol dehydrogenase: hisD.

## Reaction sequence 12 (genes listed for only part of it)
1. L-Aspartate <=> 4-Phospho-L-aspartate. ATP + L-Aspartate <=> ADP + 4-Phospho-L-aspartate (R00480, EC 2.7.2.4). Catalysed by aspartate kinase: NH234_22610.
2. 4-Phospho-L-aspartate <=> L-Aspartate 4-semialdehyde. L-Aspartate 4-semialdehyde + Orthophosphate + NADP+ <=> 4-Phospho-L-aspartate + NADPH + H+ (R02291, EC 1.2.1.11). Catalysed by aspartate-semialdehyde dehydrogenase: asd (NH234_10815).
3. L-Aspartate 4-semialdehyde <=> (2S,4S)-4-Hydroxy-2,3,4,5-tetrahydrodipicolinate. Reaction R10147.
4. (2S,4S)-4-Hydroxy-2,3,4,5-tetrahydrodipicolinate <=> 2,3,4,5-Tetrahydrodipicolinate. 2,3,4,5-Tetrahydrodipicolinate + NAD+ + H2O <=> (2S,4S)-4-Hydroxy-2,3,4,5-tetrahydrodipicolinate + NADH + H+ (R04198, EC 1.17.1.8). Catalysed by 4-hydroxy-tetrahydrodipicolinate reductase: dapB (NH234_04755). Alternatively: 2,3,4,5-Tetrahydrodipicolinate + NADP+ + H2O <=> (2S,4S)-4-Hydroxy-2,3,4,5-tetrahydrodipicolinate + NADPH + H+ (R04199, EC 1.17.1.8). Catalysed by 4-hydroxy-tetrahydrodipicolinate reductase: dapB.
5. 2,3,4,5-Tetrahydrodipicolinate <=> N-Succinyl-2-L-amino-6-oxoheptanedioate. Succinyl-CoA + 2,3,4,5-Tetrahydrodipicolinate + H2O <=> CoA + N-Succinyl-2-L-amino-6-oxoheptanedioate (R04365, EC 2.3.1.117). Catalysed by 2,3,4,5-tetrahydropyridine-2,6-dicarboxylate N-succinyltransferase: dapD (NH234_06485).
6. N-Succinyl-2-L-amino-6-oxoheptanedioate <=> N-Succinyl-LL-2,6-diaminoheptanedioate. N-Succinyl-LL-2,6-diaminoheptanedioate + 2-Oxoglutarate <=> N-Succinyl-2-L-amino-6-oxoheptanedioate + L-Glutamate (R04475, EC 2.6.1.17). Catalysed by acetylornithine/N-succinyldiaminopimelate aminotransferase: NH234_24430, NH234_27245; N-succinyldiaminopimelate aminotransferase: dapC (NH234_06505).
7. N-Succinyl-LL-2,6-diaminoheptanedioate <=> LL-2,6-Diaminoheptanedioate. N-Succinyl-LL-2,6-diaminoheptanedioate + H2O <=> Succinate + LL-2,6-Diaminoheptanedioate (R02734, EC 3.5.1.18). Catalysed by succinyl-diaminopimelate desuccinylase: dapE (NH234_06460).
8. LL-2,6-Diaminoheptanedioate <=> meso-2,6-Diaminoheptanedioate (R02735, EC 5.1.1.7). Catalysed by diaminopimelate epimerase: NH234_20050, dapF (NH234_28900).
9. meso-2,6-Diaminoheptanedioate <=> L-Lysine. meso-2,6-Diaminoheptanedioate <=> L-Lysine + CO2 (R00451, EC 4.1.1.20). Catalysed by diaminopimelate decarboxylase: lysA (NH234_28895).

## Reaction sequence 13 (genes listed for only part of it)
1. L-Lysine <=> 5-Aminopentanamide. L-Lysine + Oxygen <=> 5-Aminopentanamide + CO2 + H2O (R00449, EC 1.13.12.2). Catalysed by lysine 2-monooxygenase: NH234_27195.
2. 5-Aminopentanamide <=> 5-Aminopentanoate. 5-Aminopentanamide + H2O <=> 5-Aminopentanoate + Ammonia (R02273, EC 3.5.1.30). Catalysed by 5-aminopentanamidase: NH234_27200.
3. 5-Aminopentanoate <=> 5-Oxopentanoate. 5-Aminopentanoate + 2-Oxoglutarate <=> 5-Oxopentanoate + L-Glutamate (R02274, EC 2.6.1.48). Catalysed by 4-aminobutyrate aminotransferase / (S)-3-amino-2-methylpropionate transaminase / 5-aminovalerate transaminase: gabT (NH234_15030), NH234_23960; 5-aminovalerate/4-aminobutyrate aminotransferase: gabT (NH234_01905).
4. 5-Oxopentanoate <=> Glutarate. 5-Oxopentanoate + NAD+ + H2O <=> Glutarate + NADH + H+ (R02401, EC 1.2.1.20). Catalysed by succinate-semialdehyde dehydrogenase / glutarate-semialdehyde dehydrogenase: gabD (NH234_01900), NH234_15015, NH234_17785.
5. Glutarate + 2-Oxoglutarate <=> (S)-2-Hydroxyglutarate + Succinate. Reaction R12216.
6. (S)-2-Hydroxyglutarate <=> 2-Oxoglutarate. Reaction R12217.
7. From the product of step 4: Glutarate <=> Glutaryl-CoA. Glutarate + Succinyl-CoA <=> Glutaryl-CoA + Succinate (R13035, EC 2.8.3.-). Catalysed by glutaryl-CoA transferase: NH234_01545.
8. Glutaryl-CoA <=> Crotonoyl-CoA. Glutaryl-CoA + Electron-transferring flavoprotein <=> Crotonoyl-CoA + Reduced electron-transferring flavoprotein + CO2 (R02488, EC 1.3.8.6). Catalysed by glutaryl-CoA dehydrogenase: NH234_01540.
9. Crotonoyl-CoA <=> (S)-3-Hydroxybutanoyl-CoA. Reaction R03026 (NH234_14675, NH234_10020, fadB), as in step 26 of reaction sequence 2.
10. (S)-3-Hydroxybutanoyl-CoA <=> Acetoacetyl-CoA. Reaction R01975 (NH234_10020, fadB), as in step 27 of reaction sequence 2.
11. Acetoacetyl-CoA <=> Acetyl-CoA. Reaction R00238 (NH234_04200, NH234_10015, NH234_12110, NH234_14665, fadA, NH234_21725), as in step 28 of reaction sequence 2.

## Reaction sequence 14
1. Oxaloacetate + Propanoyl-CoA <=> 2-Methylcitrate. 2-Methylcitrate + CoA <=> Propanoyl-CoA + Oxaloacetate + H2O (R00931, EC 2.3.3.5). Catalysed by 2-methylcitrate synthase: prpC (NH234_10170).
2. 2-Methylcitrate <=> 2-Methyl-trans-aconitate. 2-Methylcitrate <=> 2-Methyl-trans-aconitate + H2O (R11263, EC 4.2.1.117). Catalysed by 2-methylcitrate dehydratase (2-methyl-trans-aconitate forming): acnD (NH234_10175).
3. 2-Methyl-trans-aconitate <=> (Z)-But-2-ene-1,2,3-tricarboxylate (R11264, EC 5.3.3.-). Catalysed by 2-methylaconitate isomerase: prpF (NH234_10180).
- Alternative to steps 2-3: 2-Methylcitrate <=> (Z)-But-2-ene-1,2,3-tricarboxylate. 2-Methylcitrate <=> (Z)-But-2-ene-1,2,3-tricarboxylate + H2O (R04424, EC 4.2.1.79). Catalysed by 2-methylcitrate dehydratase: prpD (NH234_10185).
4. (Z)-But-2-ene-1,2,3-tricarboxylate <=> (2S,3R)-3-Hydroxybutane-1,2,3-tricarboxylate. (2S,3R)-3-Hydroxybutane-1,2,3-tricarboxylate <=> (Z)-But-2-ene-1,2,3-tricarboxylate + H2O (R04425, EC 4.2.1.99). Catalysed by aconitate hydratase 2 / 2-methylisocitrate dehydratase: acnB (NH234_18280); aconitate hydratase A / 2-methylisocitrate dehydratase: acnA (NH234_20570).
5. (2S,3R)-3-Hydroxybutane-1,2,3-tricarboxylate <=> Succinate. (2S,3R)-3-Hydroxybutane-1,2,3-tricarboxylate <=> Pyruvate + Succinate (R00409, EC 4.1.3.30). Catalysed by isocitrate/methylisocitrate lyase: aceA (NH234_19130); methylisocitrate lyase: prpB (NH234_10165).
6. Succinate <=> Fumarate. Quinone + Succinate <=> Hydroquinone + Fumarate (R02164, EC 1.3.5.1). Catalysed by succinate dehydrogenase flavoprotein subunit: sdhA (NH234_09380); succinate dehydrogenase iron-sulfur subunit: NH234_09385; succinate dehydrogenase cytochrome b subunit: sdhC (NH234_09370); succinate dehydrogenase membrane anchor subunit: sdhD (NH234_09375).
7. Fumarate <=> (S)-Malate. (S)-Malate <=> Fumarate + H2O (R01082, EC 4.2.1.2). Catalysed by fumarate hydratase, class I: NH234_23500; fumarate hydratase, class II: NH234_05285, NH234_21710.
8. (S)-Malate <=> Oxaloacetate. (S)-Malate + Quinone <=> Oxaloacetate + Hydroquinone (R00361, EC 1.1.5.4). Catalysed by malate dehydrogenase (quinone): mqo (NH234_12220), mqo (NH234_24895).

## Reaction sequence 15
1. ADP <=> dADP. dADP + Thioredoxin disulfide + H2O <=> Thioredoxin + ADP (R02017, EC 1.17.4.1). Catalysed by ribonucleoside-diphosphate reductase alpha chain: NH234_22470; ribonucleoside-diphosphate reductase beta chain: NH234_22705.
2. dADP <=> dATP. ATP + dADP <=> ADP + dATP (R01137, EC 2.7.4.6). Catalysed by nucleoside-diphosphate kinase: ndk (NH234_24290).
3. New starting compound: GDP <=> dGDP. dGDP + Thioredoxin disulfide + H2O <=> GDP + Thioredoxin (R02019, EC 1.17.4.1). Catalysed by ribonucleoside-diphosphate reductase alpha chain: NH234_22470; ribonucleoside-diphosphate reductase beta chain: NH234_22705.
4. dGDP <=> dGTP. ATP + dGDP <=> ADP + dGTP (R01857, EC 2.7.4.6). Catalysed by nucleoside-diphosphate kinase: ndk.
5. New starting compound: CDP <=> dCDP. dCDP + Thioredoxin disulfide + H2O <=> Thioredoxin + CDP (R02024, EC 1.17.4.1). Catalysed by ribonucleoside-diphosphate reductase alpha chain: NH234_22470; ribonucleoside-diphosphate reductase beta chain: NH234_22705.
6. dCDP <=> dCTP. ATP + dCDP <=> ADP + dCTP (R02326, EC 2.7.4.6). Catalysed by nucleoside-diphosphate kinase: ndk.
7. New starting compound: UDP <=> dUDP. dUDP + Thioredoxin disulfide + H2O <=> Thioredoxin + UDP (R02018, EC 1.17.4.1). Catalysed by ribonucleoside-diphosphate reductase alpha chain: NH234_22470; ribonucleoside-diphosphate reductase beta chain: NH234_22705.
8. dUDP <=> dUTP. ATP + dUDP <=> ADP + dUTP (R02331, EC 2.7.4.6). Catalysed by nucleoside-diphosphate kinase: ndk.

## Reaction sequence 16
1. Oxaloacetate <=> Phosphoenolpyruvate. ATP + Oxaloacetate <=> ADP + Phosphoenolpyruvate + CO2 (R00341, EC 4.1.1.49). Catalysed by phosphoenolpyruvate carboxykinase (ATP): NH234_02255.
2. Phosphoenolpyruvate <=> 2-Phospho-D-glycerate. 2-Phospho-D-glycerate <=> Phosphoenolpyruvate + H2O (R00658, EC 4.2.1.11). Catalysed by enolase 1/2/3: eno (NH234_06620).
3. 2-Phospho-D-glycerate <=> 3-Phospho-D-glycerate (R01518, EC 5.4.2.12). Catalysed by 2,3-bisphosphoglycerate-independent phosphoglycerate mutase: gpmI (NH234_02590).
4. 3-Phospho-D-glycerate <=> 3-Phospho-D-glyceroyl phosphate. ATP + 3-Phospho-D-glycerate <=> ADP + 3-Phospho-D-glyceroyl phosphate (R01512, EC 2.7.2.3). Catalysed by phosphoglycerate kinase: NH234_27735.
5. 3-Phospho-D-glyceroyl phosphate <=> D-Glyceraldehyde 3-phosphate. D-Glyceraldehyde 3-phosphate + Orthophosphate + NAD+ <=> 3-Phospho-D-glyceroyl phosphate + NADH + H+ (R01061, EC 1.2.1.12). Catalysed by glyceraldehyde 3-phosphate dehydrogenase (phosphorylating): NH234_20445, gap (NH234_23110).
6. D-Glyceraldehyde 3-phosphate <=> Glycerone phosphate (R01015, EC 5.3.1.1). Catalysed by triosephosphate isomerase (TIM): tpiA (NH234_04805).
7. Glycerone phosphate + D-Glyceraldehyde 3-phosphate <=> D-Fructose 1,6-bisphosphate. D-Fructose 1,6-bisphosphate <=> Glycerone phosphate + D-Glyceraldehyde 3-phosphate (R01068, EC 4.1.2.13). Catalysed by fructose-bisphosphate aldolase, class II: fba (NH234_27720).
8. D-Fructose 1,6-bisphosphate <=> D-Fructose 6-phosphate. D-Fructose 1,6-bisphosphate + H2O <=> D-Fructose 6-phosphate + Orthophosphate (R00762, EC 3.1.3.11). Catalysed by fructose-1,6-bisphosphatase I: NH234_02680.

## Reaction sequence 17
1. L-Glutamyl-tRNA(Glu) <=> (S)-4-Amino-5-oxopentanoate. Reaction R04109 (hemA), as in step 2 of reaction sequence 6.
2. (S)-4-Amino-5-oxopentanoate <=> 5-Aminolevulinate. Reaction R02272 (hemL), as in step 3 of reaction sequence 6.
3. 5-Aminolevulinate <=> Porphobilinogen. Reaction R00036 (hemB), as in step 4 of reaction sequence 6.
4. Porphobilinogen <=> Hydroxymethylbilane. Reaction R00084 (hemC), as in step 5 of reaction sequence 6.
5. Hydroxymethylbilane <=> Uroporphyrinogen III. Reaction R03165 (NH234_28835), as in step 6 of reaction sequence 6.
6. Uroporphyrinogen III <=> Precorrin 2. 2 S-Adenosyl-L-methionine + Uroporphyrinogen III <=> 2 S-Adenosyl-L-homocysteine + Precorrin 2 (R03194, EC 2.1.1.107). Catalysed by uroporphyrin-III C-methyltransferase / precorrin-2 dehydrogenase / sirohydrochlorin ferrochelatase: cysG (NH234_19025); uroporphyrin-III C-methyltransferase: cobA (NH234_10245); uroporphyrin-III C-methyltransferase: NH234_28830.
7. Precorrin 2 <=> Sirohydrochlorin. Precorrin 2 + NAD+ <=> Sirohydrochlorin + NADH + H+ (R03947, EC 1.3.1.76). Catalysed by uroporphyrin-III C-methyltransferase / precorrin-2 dehydrogenase / sirohydrochlorin ferrochelatase: cysG.
8. Sirohydrochlorin <=> Siroheme. Siroheme + 2 H+ <=> Fe2+ + Sirohydrochlorin (R02864, EC 4.99.1.4). Catalysed by uroporphyrin-III C-methyltransferase / precorrin-2 dehydrogenase / sirohydrochlorin ferrochelatase: cysG.

## Reaction sequence 18
1. GTP <=> Formamidopyrimidine nucleoside triphosphate. GTP + H2O <=> Formamidopyrimidine nucleoside triphosphate (R00428, EC 3.5.4.16). Catalysed by GTP cyclohydrolase IA: folE (NH234_05495), folE (NH234_09895); GTP cyclohydrolase IB: folE2 (NH234_00715).
2. Formamidopyrimidine nucleoside triphosphate <=> 2,5-Diaminopyrimidine nucleoside triphosphate. Formamidopyrimidine nucleoside triphosphate + H2O <=> 2,5-Diaminopyrimidine nucleoside triphosphate + Formate (R05046, EC 3.5.4.16). Catalysed by GTP cyclohydrolase IA: folE; GTP cyclohydrolase IB: folE2.
3. 2,5-Diaminopyrimidine nucleoside triphosphate <=> 2,5-Diamino-6-(5'-triphosphoryl-3',4'-trihydroxy-2'-oxopentyl)-amino-4-oxopyrimidine (R05048, EC 3.5.4.16). Catalysed by GTP cyclohydrolase IA: folE; GTP cyclohydrolase IB: folE2.
4. 2,5-Diamino-6-(5'-triphosphoryl-3',4'-trihydroxy-2'-oxopentyl)-amino-4-oxopyrimidine <=> 7,8-Dihydroneopterin 3'-triphosphate. 7,8-Dihydroneopterin 3'-triphosphate + H2O <=> 2,5-Diamino-6-(5'-triphosphoryl-3',4'-trihydroxy-2'-oxopentyl)-amino-4-oxopyrimidine (R04639, EC 3.5.4.16). Catalysed by GTP cyclohydrolase IA: folE; GTP cyclohydrolase IB: folE2.
5. 7,8-Dihydroneopterin 3'-triphosphate <=> 6-Carboxy-5,6,7,8-tetrahydropterin. 7,8-Dihydroneopterin 3'-triphosphate + H2O <=> 6-Carboxy-5,6,7,8-tetrahydropterin + Acetaldehyde + Triphosphate (R09959, EC 4.1.2.50). Catalysed by 6-pyruvoyltetrahydropterin/6-carboxytetrahydropterin synthase: queD (NH234_20030).
6. 6-Carboxy-5,6,7,8-tetrahydropterin <=> 7-Carboxy-7-carbaguanine. 6-Carboxy-5,6,7,8-tetrahydropterin <=> 7-Carboxy-7-carbaguanine + Ammonia (R10002, EC 4.3.99.3). Catalysed by 7-carboxy-7-deazaguanine synthase: queE (NH234_23235).
7. 7-Carboxy-7-carbaguanine <=> 7-Cyano-7-carbaguanine. 2 ATP + Ammonia + 7-Carboxy-7-carbaguanine <=> 2 AMP + 2 Diphosphate + 7-Cyano-7-carbaguanine (R09978, EC 6.3.4.20). Catalysed by 7-cyano-7-deazaguanine synthase: queC (NH234_08800), queC (NH234_23230).
8. 7-Cyano-7-carbaguanine <=> 7-Aminomethyl-7-carbaguanine. 7-Aminomethyl-7-carbaguanine + 2 NADP+ <=> 7-Cyano-7-carbaguanine + 2 NADPH + 2 H+ (R07605, EC 1.7.1.13). Catalysed by 7-cyano-7-deazaguanine reductase: queF (NH234_20385).

## Reaction sequence 19
1. Oxaloacetate + Acetyl-CoA <=> Citrate. Citrate + CoA <=> Acetyl-CoA + H2O + Oxaloacetate (R00351, EC 2.3.3.1, 2.3.3.5). Catalysed by citrate synthase: gltA (NH234_09365); 2-methylcitrate synthase: prpC.
2. Citrate <=> Isocitrate. Citrate <=> cis-Aconitate + H2O (R01325, EC 4.2.1.3). Catalysed by aconitate hydratase 2 / 2-methylisocitrate dehydratase: acnB; aconitate hydratase A / 2-methylisocitrate dehydratase: acnA. Then: Isocitrate <=> cis-Aconitate + H2O (R01900, EC 4.2.1.3). Catalysed by aconitate hydratase 2 / 2-methylisocitrate dehydratase: acnB; aconitate hydratase A / 2-methylisocitrate dehydratase: acnA. Alternatively: Citrate <=> Isocitrate (R01324, EC 4.2.1.3). Catalysed by aconitate hydratase 2 / 2-methylisocitrate dehydratase: acnB; aconitate hydratase A / 2-methylisocitrate dehydratase: acnA.
3. Isocitrate <=> 2-Oxoglutarate. Isocitrate + NADP+ <=> Oxalosuccinate + NADPH + H+ (R01899, EC 1.1.1.42). Catalysed by isocitrate dehydrogenase: icd (NH234_19085), NH234_19090. Then: Oxalosuccinate <=> 2-Oxoglutarate + CO2 (R00268, EC 1.1.1.42). Catalysed by isocitrate dehydrogenase: icd, NH234_19090. Alternatively: Isocitrate + NADP+ <=> 2-Oxoglutarate + CO2 + NADPH + H+ (R00267, EC 1.1.1.42). Catalysed by isocitrate dehydrogenase: icd, NH234_19090.

## Reaction sequence 20
1. D-Erythrose 4-phosphate <=> 4-Phospho-D-erythronate. D-Erythrose 4-phosphate + NAD+ + H2O <=> 4-Phospho-D-erythronate + NADH + H+ (R01825, EC 1.2.1.72). Catalysed by D-erythrose 4-phosphate dehydrogenase: epd (NH234_27740).
2. 4-Phospho-D-erythronate <=> 2-Oxo-3-hydroxy-4-phosphobutanoate. 4-Phospho-D-erythronate + NAD+ <=> 2-Oxo-3-hydroxy-4-phosphobutanoate + NADH + H+ (R04210, EC 1.1.1.290). Catalysed by erythronate-4-phosphate dehydrogenase: pdxB (NH234_20550).
3. 2-Oxo-3-hydroxy-4-phosphobutanoate <=> O-Phospho-4-hydroxy-L-threonine. O-Phospho-4-hydroxy-L-threonine + 2-Oxoglutarate <=> 2-Oxo-3-hydroxy-4-phosphobutanoate + L-Glutamate (R05085, EC 2.6.1.52). Catalysed by phosphoserine aminotransferase: serC (NH234_21630).
4. O-Phospho-4-hydroxy-L-threonine <=> 2-Amino-3-oxo-4-phosphonooxybutyrate. O-Phospho-4-hydroxy-L-threonine + NAD+ <=> 2-Amino-3-oxo-4-phosphonooxybutyrate + NADH + H+ (R05681, EC 1.1.1.262). Catalysed by 4-hydroxythreonine-4-phosphate dehydrogenase: pdxA (NH234_27095).
5. 2-Amino-3-oxo-4-phosphonooxybutyrate <=> 3-Amino-2-oxopropyl phosphate. 2-Amino-3-oxo-4-phosphonooxybutyrate <=> 3-Amino-2-oxopropyl phosphate + CO2 (R07406, EC 1.1.1.262). Catalysed by 4-hydroxythreonine-4-phosphate dehydrogenase: pdxA.
6. 3-Amino-2-oxopropyl phosphate <=> Pyridoxine phosphate. 3-Amino-2-oxopropyl phosphate + 1-Deoxy-D-xylulose 5-phosphate <=> Pyridoxine phosphate + Orthophosphate + 2 H2O (R05838, EC 2.6.99.2). Catalysed by pyridoxine 5-phosphate synthase: pdxJ (NH234_06015).
7. Pyridoxine phosphate <=> Pyridoxal phosphate. Pyridoxine phosphate + Oxygen <=> Hydrogen peroxide + Pyridoxal phosphate (R00278, EC 1.4.3.5). Catalysed by pyridoxamine 5'-phosphate oxidase: pdxH (NH234_07210).

## Reaction sequence 21
1. Betaine <=> N,N-Dimethylglycine. Betaine + NADH + H+ + Oxygen <=> N,N-Dimethylglycine + NAD+ + Formaldehyde + H2O (R13016, EC 1.14.13.251). Catalysed by glycine betaine monooxygenase A: gbcA (NH234_27505); glycine betaine monooxygenase B: gbcB (NH234_27500).

The pathway described above: Metabolic pathways - Pseudomonas sp. Stari2
KEGG pathway psdt01100
